Pathway: Carbon fixation in photosynthetic organisms - Buchnera aphidicola Sg (Schizaphis graminum)
KEGG pathway bas00710
Organism: Buchnera aphidicola Sg (Schizaphis graminum) (Prokaryotes > Bacteria > Enterobacteria > Buchnera)
Derived from the reference map by orthology, which does not show that the pathway is active here.
Class: Metabolism > Energy metabolism

## Reductive pentose phosphate cycle (Calvin cycle) (module M00165, partly present)
1. CO2 + D-Ribulose 1,5-bisphosphate => 3-Phospho-D-glycerate. Reaction R00024. No gene is listed for this step.
2. 3-Phospho-D-glycerate => 3-Phospho-D-glyceroyl phosphate. ATP + 3-Phospho-D-glycerate <=> ADP + 3-Phospho-D-glyceroyl phosphate (R01512, EC 2.7.2.3). Catalysed by phosphoglycerate kinase: pgk (BUsg_435).
3. 3-Phospho-D-glyceroyl phosphate => D-Glyceraldehyde 3-phosphate. D-Glyceraldehyde 3-phosphate + Orthophosphate + NAD+ <=> 3-Phospho-D-glyceroyl phosphate + NADH + H+ (R01061, EC 1.2.1.12). Catalysed by glyceraldehyde 3-phosphate dehydrogenase (phosphorylating): gapA (BUsg_287).
4. D-Glyceraldehyde 3-phosphate <=> Glycerone phosphate (R01015, EC 5.3.1.1). Catalysed by triosephosphate isomerase (TIM): tpiA (BUsg_297).
5. D-Glyceraldehyde 3-phosphate + Glycerone phosphate => D-Fructose 1,6-bisphosphate. D-Fructose 1,6-bisphosphate <=> Glycerone phosphate + D-Glyceraldehyde 3-phosphate (R01068, EC 4.1.2.13). Catalysed by fructose-bisphosphate aldolase, class II: fba (BUsg_436).
6. D-Fructose 1,6-bisphosphate => D-Fructose 6-phosphate. Reaction R00762. No gene is listed for this step.
7. D-Fructose 6-phosphate + D-Glyceraldehyde 3-phosphate <=> D-Erythrose 4-phosphate + D-Xylulose 5-phosphate (R01067, EC 2.2.1.1). Catalysed by transketolase: tkt (BUsg_086).
8. D-Erythrose 4-phosphate + Glycerone phosphate => Sedoheptulose 1,7-bisphosphate. Sedoheptulose 1,7-bisphosphate <=> Glycerone phosphate + D-Erythrose 4-phosphate (R01829, EC 4.1.2.13). Catalysed by fructose-bisphosphate aldolase, class II: fba.
9. From the product of step 7: D-Erythrose 4-phosphate + D-Fructose 6-phosphate => Sedoheptulose 7-phosphate + D-Glyceraldehyde 3-phosphate. Sedoheptulose 7-phosphate + D-Glyceraldehyde 3-phosphate <=> D-Erythrose 4-phosphate + D-Fructose 6-phosphate (R08575, EC 2.2.1.2). Catalysed by transaldolase: tal (BUsg_085).
10. From the product of step 8: Sedoheptulose 1,7-bisphosphate => Sedoheptulose 7-phosphate. Reaction R01845. No gene is listed for this step.
11. Sedoheptulose 7-phosphate + D-Glyceraldehyde 3-phosphate <=> D-Ribose 5-phosphate + D-Xylulose 5-phosphate (R01641, EC 2.2.1.1). Catalysed by transketolase: tkt.
12. D-Ribose 5-phosphate <=> D-Ribulose 5-phosphate (R01056, EC 5.3.1.6). Catalysed by ribose 5-phosphate isomerase A: rpiA (BUsg_397).
13. From the product of step 11: D-Xylulose 5-phosphate => D-Ribulose 5-phosphate. D-Ribulose 5-phosphate <=> D-Xylulose 5-phosphate (R01529, EC 5.1.3.1). Catalysed by ribulose-phosphate 3-epimerase: rpe (BUsg_518).
14. D-Ribulose 5-phosphate => D-Ribulose 1,5-bisphosphate. Reaction R01523. No gene is listed for this step.
